Microbial metabolism in diverse environments - Rhodococcus sp. PAMC28705
KEGG pathway rhpm01120
Organism: Rhodococcus sp. PAMC28705 (Prokaryotes > Bacteria > Actinomycetota > Rhodococcus)
Projected from a reference pathway through KEGG orthologs, so not all of it need apply to this organism.
Only part of this genome's gene assignments is listed here.
Class: Pathway map

## Pentose phosphate pathway, oxidative phase, glucose-6P => ribulose-5P (module M00006, partly present)
Step 1: beta-D-Glucose 6-phosphate <=> D-Glucono-1,5-lactone 6-phosphate. Reaction R02736 or R10907.
Step 2: D-Glucono-1,5-lactone 6-phosphate <=> 6-Phospho-D-gluconate. Reaction R02035.
Step 3: 6-Phospho-D-gluconate <=> D-Ribulose 5-phosphate. 6-Phospho-D-gluconate + NADP+ <=> D-Ribulose 5-phosphate + CO2 + NADPH + H+ (R01528, EC 1.1.1.44). Catalysed by 6-phosphogluconate dehydrogenase: gnd (E5769_03775), gndA (E5769_14235). Alternatively: 6-Phospho-D-gluconate + NAD+ <=> D-Ribulose 5-phosphate + CO2 + NADH + H+ (R10221, EC 1.1.1.343). Catalysed by 6-phosphogluconate dehydrogenase: gnd, gndA.

## Further reactions
(R)-Methylmalonyl-CoA <=> Succinyl-CoA (R00833, EC 5.4.99.2). Catalysed by methylmalonyl-CoA mutase: scpA (E5769_13640).
Succinate <=> Fumarate. Quinone + Succinate <=> Hydroquinone + Fumarate (R02164, EC 1.3.5.1). Catalysed by succinate dehydrogenase flavoprotein subunit: E5769_10440; succinate dehydrogenase membrane anchor subunit: E5769_10445.
Acetoacetyl-CoA <=> Acetyl-CoA. 2 Acetyl-CoA <=> CoA + Acetoacetyl-CoA (R00238, EC 2.3.1.9). Catalysed by acetyl-CoA C-acetyltransferase: E5769_05845, E5769_18235.
4-Hydroxy-2-oxopentanoate <=> Pyruvate + Acetaldehyde. Acetaldehyde + Pyruvate <=> 4-Hydroxy-2-oxopentanoate (R00750, EC 4.1.3.39). Catalysed by 4-hydroxy 2-oxovalerate aldolase: dmpG (E5769_06570).
Acetaldehyde <=> Acetyl-CoA. Acetaldehyde + CoA + NAD+ <=> Acetyl-CoA + NADH + H+ (R00228, EC 1.2.1.10). Catalysed by acetaldehyde dehydrogenase: E5769_06565.
Succinate <=> Succinyl-CoA. ATP + Succinate + CoA <=> ADP + Orthophosphate + Succinyl-CoA (R00405, EC 6.2.1.5). Catalysed by succinyl-CoA synthetase alpha subunit: sucD (E5769_08685); succinyl-CoA synthetase beta subunit: sucC (E5769_08680).
2-Oxoglutarate <=> L-Glutamate. L-Glutamate + NADP+ + H2O <=> 2-Oxoglutarate + Ammonia + NADPH + H+ (R00248, EC 1.4.1.13). Catalysed by glutamate synthase (NADPH) large chain: gltB (E5769_03925); glutamate synthase (NADPH) small chain: E5769_03930.
3-Phospho-D-glyceroyl phosphate <=> D-Glyceraldehyde 3-phosphate. D-Glyceraldehyde 3-phosphate + Orthophosphate + NAD+ <=> 3-Phospho-D-glyceroyl phosphate + NADH + H+ (R01061, EC 1.2.1.12). Catalysed by glyceraldehyde 3-phosphate dehydrogenase (phosphorylating): gap (E5769_13405).
D-Glyceraldehyde 3-phosphate + Glycerone phosphate <=> D-Fructose 1,6-bisphosphate. D-Fructose 1,6-bisphosphate <=> Glycerone phosphate + D-Glyceraldehyde 3-phosphate (R01068, EC 4.1.2.13). Catalysed by fructose-bisphosphate aldolase, class II: fbaA (E5769_01080).
D-Fructose 1,6-bisphosphate <=> D-Fructose 6-phosphate. D-Fructose 1,6-bisphosphate + H2O <=> D-Fructose 6-phosphate + Orthophosphate (R00762, EC 3.1.3.11). Catalysed by fructose-1,6-bisphosphatase II: glpX (E5769_20875).
D-Erythrose 4-phosphate + Glycerone phosphate <=> Sedoheptulose 1,7-bisphosphate. Sedoheptulose 1,7-bisphosphate <=> Glycerone phosphate + D-Erythrose 4-phosphate (R01829, EC 4.1.2.13). Catalysed by fructose-bisphosphate aldolase, class II: fbaA.
D-Erythrose 4-phosphate + D-Fructose 6-phosphate <=> Sedoheptulose 7-phosphate + D-Glyceraldehyde 3-phosphate. Sedoheptulose 7-phosphate + D-Glyceraldehyde 3-phosphate <=> D-Erythrose 4-phosphate + D-Fructose 6-phosphate (R08575, EC 2.2.1.2). Catalysed by transaldolase: tal (E5769_13445).
D-Fructose 6-phosphate <=> alpha-D-Glucose 6-phosphate. alpha-D-Glucose 6-phosphate <=> D-Fructose 6-phosphate (R13199, EC 5.3.1.9). Catalysed by glucose-6-phosphate isomerase: E5769_08650.
alpha-D-Glucose 6-phosphate <=> beta-D-Glucose 6-phosphate (R02739, EC 5.3.1.9). Catalysed by glucose-6-phosphate isomerase: E5769_08650.
4-Phospho-L-aspartate <=> L-Aspartate 4-semialdehyde. L-Aspartate 4-semialdehyde + Orthophosphate + NADP+ <=> 4-Phospho-L-aspartate + NADPH + H+ (R02291, EC 1.2.1.11). Catalysed by aspartate-semialdehyde dehydrogenase: E5769_02305.
Pyruvate <=> Phosphoenolpyruvate. ATP + Pyruvate <=> ADP + Phosphoenolpyruvate (R00200, EC 2.7.1.40). Catalysed by pyruvate kinase: pyk (E5769_15360).
Pyruvate <=> Acetyl-CoA. Pyruvate + CoA + NAD+ <=> Acetyl-CoA + CO2 + NADH + H+ (R00209, EC 1.2.1.104). Catalysed by pyruvate dehydrogenase E1 component: aceE (E5769_16320); dihydrolipoyl dehydrogenase: lpdA (E5769_00560).
L-Glutamate <=> L-Glutamine. 2 L-Glutamate + NADP+ <=> L-Glutamine + 2-Oxoglutarate + NADPH + H+ (R00114, EC 1.4.1.13). Catalysed by glutamate synthase (NADPH) large chain: gltB; glutamate synthase (NADPH) small chain: E5769_03930.
2-Oxoglutarate <=> Succinyl-CoA. 2-Oxoglutarate + CoA + NAD+ <=> Succinyl-CoA + CO2 + NADH + H+ (R08549, EC 1.2.1.105). Catalysed by dihydrolipoyl dehydrogenase: lpdA.
5-Aminolevulinate <=> Porphobilinogen. 2 5-Aminolevulinate <=> Porphobilinogen + 2 H2O (R00036, EC 4.2.1.24). Catalysed by porphobilinogen synthase: hemB (E5769_00150).
Isocitrate <=> Glyoxylate. Isocitrate <=> Succinate + Glyoxylate (R00479, EC 4.1.3.1). Catalysed by isocitrate/methylisocitrate lyase: aceA (E5769_00475).
alpha-D-Glucose 6-phosphate <=> beta-D-Fructose 6-phosphate (R02740, EC 5.3.1.9). Catalysed by glucose-6-phosphate isomerase: E5769_08650.
L-Aspartate 4-semialdehyde <=> (2S,4S)-4-Hydroxy-2,3,4,5-tetrahydrodipicolinate. L-Aspartate 4-semialdehyde + Pyruvate <=> (2S,4S)-4-Hydroxy-2,3,4,5-tetrahydrodipicolinate + H2O (R10147, EC 4.3.3.7). Catalysed by 4-hydroxy-tetrahydrodipicolinate synthase: dapA (E5769_12420).
Ammonia <=> L-Glutamine. ATP + L-Glutamate + Ammonia <=> ADP + Orthophosphate + L-Glutamine (R00253, EC 6.3.1.2). Catalysed by glutamine synthetase: glnA (E5769_16140), glnA (E5769_16170).
O-Phospho-L-serine <=> L-Serine. O-Phospho-L-serine + H2O <=> L-Serine + Orthophosphate (R00582, EC 3.1.3.3). Catalysed by phosphoserine phosphatase: serB (E5769_11350).
D-Fructose 1-phosphate <=> Glycerone phosphate. D-Fructose 1-phosphate <=> Glycerone phosphate + D-Glyceraldehyde (R02568, EC 4.1.2.13). Catalysed by fructose-bisphosphate aldolase, class II: fbaA.
Butanal <=> Butanoyl-CoA. Butanal + CoA + NAD+ <=> Butanoyl-CoA + NADH + H+ (R01172, EC 1.2.1.10). Catalysed by acetaldehyde dehydrogenase: E5769_06565.
2-Deoxy-5-keto-D-gluconic acid <=> 2-Deoxy-5-keto-D-gluconic acid 6-phosphate. 2-Deoxy-5-keto-D-gluconic acid + ATP <=> 2-Deoxy-5-keto-D-gluconic acid 6-phosphate + ADP (R05661, EC 2.7.1.92). Catalysed by 5-dehydro-2-deoxygluconokinase: iolC (E5769_10420).
2,3,4,5-Tetrahydrodipicolinate <=> N-Succinyl-2-L-amino-6-oxoheptanedioate. Succinyl-CoA + 2,3,4,5-Tetrahydrodipicolinate + H2O <=> CoA + N-Succinyl-2-L-amino-6-oxoheptanedioate (R04365, EC 2.3.1.117). Catalysed by 2,3,4,5-tetrahydropyridine-2,6-dicarboxylate N-succinyltransferase: dapD (E5769_20615).

## Other genes on the map
prpB (E5769_09255): methylisocitrate lyase [K03417; EC 4.1.3.30]
